A KEGG organism pathway
Organism: Amycolatopsis sp. YIM 10 (Prokaryotes > Bacteria > Actinomycetota > Amycolatopsis) (part 2 of 12)
Projected from a reference pathway through KEGG orthologs, so not all of it need apply to this organism.

[Reaction sequence 6]
(1) Pyruvate <=> (S)-2-Acetolactate. (S)-2-Acetolactate + CO2 <=> 2 Pyruvate (R00226, EC 2.2.1.6). Catalysed by acetolactate synthase I/II/III large subunit: ilvX (YIM_05950), aruI2 (YIM_06060), ilvB1 (YIM_09645), mdlC1 (YIM_19135), mdlC2 (YIM_22205), ilvG2 (YIM_23390), ilvB2 (YIM_31110), ydaP2 (YIM_45885); acetolactate synthase I/III small subunit: ilvH (YIM_09650).
(2) (S)-2-Acetolactate <=> 3-Hydroxy-3-methyl-2-oxobutanoic acid (R05071, EC 1.1.1.86). Catalysed by ketol-acid reductoisomerase: ilvC (YIM_09655).
(3) 3-Hydroxy-3-methyl-2-oxobutanoic acid => (R)-2,3-Dihydroxy-3-methylbutanoate. (R)-2,3-Dihydroxy-3-methylbutanoate + NADP+ <=> 3-Hydroxy-3-methyl-2-oxobutanoic acid + NADPH + H+ (R04440, EC 1.1.1.86). Catalysed by ketol-acid reductoisomerase: ilvC.
Alternative to steps 2-3: (S)-2-Acetolactate => (R)-2,3-Dihydroxy-3-methylbutanoate. (R)-2,3-Dihydroxy-3-methylbutanoate + NADP+ <=> (S)-2-Acetolactate + NADPH + H+ (R04439, EC 1.1.1.86). Catalysed by ketol-acid reductoisomerase: ilvC.
(4) (R)-2,3-Dihydroxy-3-methylbutanoate <=> 3-Methyl-2-oxobutanoic acid. (R)-2,3-Dihydroxy-3-methylbutanoate <=> 3-Methyl-2-oxobutanoic acid + H2O (R04441, EC 4.2.1.9). Catalysed by dihydroxy-acid dehydratase: ilvD1 (YIM_03090), ilvD2 (YIM_09635).
(5) 3-Methyl-2-oxobutanoic acid <=> L-Valine. L-Valine + 2-Oxoglutarate <=> 3-Methyl-2-oxobutanoic acid + L-Glutamate (R01214, EC 2.6.1.42). Catalysed by branched-chain amino acid aminotransferase: ilvE (YIM_12255).
(6) New starting compound: 2-Oxobutanoate <=> (S)-2-Aceto-2-hydroxybutanoate. Pyruvate + 2-Oxobutanoate <=> (S)-2-Aceto-2-hydroxybutanoate + CO2 (R08648, EC 2.2.1.6). Catalysed by acetolactate synthase I/II/III large subunit: ilvX, aruI2, ilvB1, mdlC1, mdlC2, ilvG2, ilvB2, ydaP2; acetolactate synthase I/III small subunit: ilvH.
(7) (S)-2-Aceto-2-hydroxybutanoate <=> (R)-3-Hydroxy-3-methyl-2-oxopentanoate (R05069, EC 1.1.1.86). Catalysed by ketol-acid reductoisomerase: ilvC.
(8) (R)-3-Hydroxy-3-methyl-2-oxopentanoate => (R)-2,3-Dihydroxy-3-methylpentanoate. (R)-2,3-Dihydroxy-3-methylpentanoate + NADP+ <=> (R)-3-Hydroxy-3-methyl-2-oxopentanoate + NADPH + H+ (R05068, EC 1.1.1.86). Catalysed by ketol-acid reductoisomerase: ilvC.
(9) (R)-2,3-Dihydroxy-3-methylpentanoate <=> (S)-3-Methyl-2-oxopentanoic acid. (R)-2,3-Dihydroxy-3-methylpentanoate <=> (S)-3-Methyl-2-oxopentanoic acid + H2O (R05070, EC 4.2.1.9). Catalysed by dihydroxy-acid dehydratase: ilvD1, ilvD2.
(10) (S)-3-Methyl-2-oxopentanoic acid <=> L-Isoleucine. L-Isoleucine + 2-Oxoglutarate <=> (S)-3-Methyl-2-oxopentanoic acid + L-Glutamate (R02199, EC 2.6.1.42). Catalysed by branched-chain amino acid aminotransferase: ilvE.

[Reaction sequence 7]
(1) 5-Phospho-alpha-D-ribose 1-diphosphate + L-Glutamine <=> 5-Phosphoribosylamine. 5-Phosphoribosylamine + Diphosphate + L-Glutamate <=> L-Glutamine + 5-Phospho-alpha-D-ribose 1-diphosphate + H2O (R01072, EC 2.4.2.14). Catalysed by amidophosphoribosyltransferase: purF (YIM_46440).
(2) 5-Phosphoribosylamine <=> 5'-Phosphoribosylglycinamide. ATP + 5-Phosphoribosylamine + Glycine <=> ADP + Orthophosphate + 5'-Phosphoribosylglycinamide (R04144, EC 6.3.4.13). Catalysed by phosphoribosylamine---glycine ligase: purD (YIM_46695).
(3) 5'-Phosphoribosylglycinamide <=> 5'-Phosphoribosyl-N-formylglycinamide. 10-Formyltetrahydrofolate + 5'-Phosphoribosylglycinamide <=> Tetrahydrofolate + 5'-Phosphoribosyl-N-formylglycinamide (R04325, EC 2.1.2.2). Catalysed by phosphoribosylglycinamide formyltransferase 1: purN (YIM_43600).
(4) 5'-Phosphoribosyl-N-formylglycinamide <=> 2-(Formamido)-N1-(5'-phosphoribosyl)acetamidine. ATP + 5'-Phosphoribosyl-N-formylglycinamide + L-Glutamine + H2O <=> ADP + Orthophosphate + 2-(Formamido)-N1-(5'-phosphoribosyl)acetamidine + L-Glutamate (R04463, EC 6.3.5.3). Catalysed by phosphoribosylformylglycinamidine synthase subunit PurS: YIM_46525; phosphoribosylformylglycinamidine synthase subunit PurQ / glutaminase: purQ (YIM_46520); phosphoribosylformylglycinamidine synthase subunit PurL: purL (YIM_46505).
(5) 2-(Formamido)-N1-(5'-phosphoribosyl)acetamidine <=> Aminoimidazole ribotide. ATP + 2-(Formamido)-N1-(5'-phosphoribosyl)acetamidine <=> ADP + Orthophosphate + Aminoimidazole ribotide (R04208, EC 6.3.3.1). Catalysed by phosphoribosylformylglycinamidine cyclo-ligase: purM (YIM_46435).
(6) Aminoimidazole ribotide <=> 5-Carboxyamino-1-(5-phospho-D-ribosyl)imidazole. ATP + Aminoimidazole ribotide + HCO3- <=> ADP + Orthophosphate + 5-Carboxyamino-1-(5-phospho-D-ribosyl)imidazole (R07404, EC 6.3.4.18). Catalysed by 5-(carboxyamino)imidazole ribonucleotide synthase: purK (YIM_42750).
(7) 5-Carboxyamino-1-(5-phospho-D-ribosyl)imidazole <=> 1-(5-Phospho-D-ribosyl)-5-amino-4-imidazolecarboxylate (R07405, EC 5.4.99.18). Catalysed by 5-(carboxyamino)imidazole ribonucleotide mutase: purE (YIM_42745).
(8) 1-(5-Phospho-D-ribosyl)-5-amino-4-imidazolecarboxylate <=> 1-(5'-Phosphoribosyl)-5-amino-4-(N-succinocarboxamide)-imidazole. ATP + 1-(5-Phospho-D-ribosyl)-5-amino-4-imidazolecarboxylate + L-Aspartate <=> ADP + Orthophosphate + 1-(5'-Phosphoribosyl)-5-amino-4-(N-succinocarboxamide)-imidazole (R04591, EC 6.3.2.6). Catalysed by phosphoribosylaminoimidazole-succinocarboxamide synthase: purC (YIM_17620).
(9) 1-(5'-Phosphoribosyl)-5-amino-4-(N-succinocarboxamide)-imidazole <=> 1-(5'-Phosphoribosyl)-5-amino-4-imidazolecarboxamide. 1-(5'-Phosphoribosyl)-5-amino-4-(N-succinocarboxamide)-imidazole <=> Fumarate + 1-(5'-Phosphoribosyl)-5-amino-4-imidazolecarboxamide (R04559, EC 4.3.2.2). Catalysed by adenylosuccinate lyase: purB (YIM_46595).
(10) 1-(5'-Phosphoribosyl)-5-amino-4-imidazolecarboxamide <=> 1-(5'-Phosphoribosyl)-5-formamido-4-imidazolecarboxamide. 10-Formyltetrahydrofolate + 1-(5'-Phosphoribosyl)-5-amino-4-imidazolecarboxamide <=> Tetrahydrofolate + 1-(5'-Phosphoribosyl)-5-formamido-4-imidazolecarboxamide (R04560, EC 2.1.2.3). Catalysed by phosphoribosylaminoimidazolecarboxamide formyltransferase / IMP cyclohydrolase: purH (YIM_43595).
(11) 1-(5'-Phosphoribosyl)-5-formamido-4-imidazolecarboxamide <=> IMP. IMP + H2O <=> 1-(5'-Phosphoribosyl)-5-formamido-4-imidazolecarboxamide (R01127, EC 3.5.4.10). Catalysed by phosphoribosylaminoimidazolecarboxamide formyltransferase / IMP cyclohydrolase: purH.

[Reaction sequence 8]
(1) alpha-D-Glucose <=> alpha-D-Glucose 6-phosphate. ATP + alpha-D-Glucose <=> ADP + alpha-D-Glucose 6-phosphate (R01786, EC 2.7.1.2). Catalysed by glucokinase: glkA1 (YIM_03080), glkA2 (YIM_14120). Alternatively: Polyphosphate + alpha-D-Glucose <=> Polyphosphate + alpha-D-Glucose 6-phosphate (R02189, EC 2.7.1.63). Catalysed by polyphosphate glucokinase: ppgK (YIM_31245).
(2) alpha-D-Glucose 6-phosphate <=> D-Fructose 6-phosphate. Reaction R13199 (pgi), as in step 9 of reaction sequence 5.
(3) D-Fructose 6-phosphate <=> D-Fructose 1,6-bisphosphate. ATP + D-Fructose 6-phosphate <=> ADP + D-Fructose 1,6-bisphosphate (R00756, EC 2.7.1.11). Catalysed by ATP-dependent phosphofructokinase / diphosphate-dependent phosphofructokinase: pfp (YIM_14165).
(4) D-Fructose 1,6-bisphosphate <=> Glycerone phosphate + D-Glyceraldehyde 3-phosphate (R01068, EC 4.1.2.13). Catalysed by fructose-bisphosphate aldolase, class II: fba1 (YIM_03085), fbaA (YIM_24180), fba2 (YIM_46760).
(5) Glycerone phosphate <=> D-Glyceraldehyde 3-phosphate. D-Glyceraldehyde 3-phosphate <=> Glycerone phosphate (R01015, EC 5.3.1.1). Catalysed by triosephosphate isomerase (TIM): tpiA (YIM_18035).
(6) D-Glyceraldehyde 3-phosphate <=> 3-Phospho-D-glyceroyl phosphate. D-Glyceraldehyde 3-phosphate + Orthophosphate + NAD+ <=> 3-Phospho-D-glyceroyl phosphate + NADH + H+ (R01061, EC 1.2.1.12). Catalysed by glyceraldehyde 3-phosphate dehydrogenase (phosphorylating): gapA (YIM_18025).
(7) 3-Phospho-D-glyceroyl phosphate <=> 3-Phospho-D-glycerate. ATP + 3-Phospho-D-glycerate <=> ADP + 3-Phospho-D-glyceroyl phosphate (R01512, EC 2.7.2.3). Catalysed by phosphoglycerate kinase: pgk (YIM_18030).
(8) 3-Phospho-D-glycerate <=> 2-Phospho-D-glycerate. 2-Phospho-D-glycerate <=> 3-Phospho-D-glycerate (R01518, EC 5.4.2.11). Catalysed by 2,3-bisphosphoglycerate-dependent phosphoglycerate mutase: gpmA (YIM_45450); 2,3-bisphosphoglycerate-dependent phosphoglycerate mutase: pspA2 (YIM_31770).
(9) 2-Phospho-D-glycerate <=> Phosphoenolpyruvate. 2-Phospho-D-glycerate <=> Phosphoenolpyruvate + H2O (R00658, EC 4.2.1.11). Catalysed by enolase 1/2/3: eno1 (YIM_04820), eno2 (YIM_33545).
(10) Phosphoenolpyruvate <=> Pyruvate. ATP + Pyruvate <=> ADP + Phosphoenolpyruvate (R00200, EC 2.7.1.40). Catalysed by pyruvate kinase: pyk (YIM_14190).

[Reaction sequence 9]
(1) 5-Phospho-alpha-D-ribose 1-diphosphate <=> 1-(5-Phospho-D-ribosyl)-ATP. 1-(5-Phospho-D-ribosyl)-ATP + Diphosphate <=> ATP + 5-Phospho-alpha-D-ribose 1-diphosphate (R01071, EC 2.4.2.17). Catalysed by ATP phosphoribosyltransferase: hisG (YIM_27370).
(2) 1-(5-Phospho-D-ribosyl)-ATP <=> Phosphoribosyl-AMP. 1-(5-Phospho-D-ribosyl)-ATP + H2O <=> Phosphoribosyl-AMP + Diphosphate (R04035, EC 3.6.1.31). Catalysed by phosphoribosyl-ATP pyrophosphohydrolase: hisE (YIM_27375).
(3) Phosphoribosyl-AMP <=> 5-(5-Phospho-D-ribosylaminoformimino)-1-(5-phosphoribosyl)-imidazole-4-carboxamide. Phosphoribosyl-AMP + H2O <=> 5-(5-Phospho-D-ribosylaminoformimino)-1-(5-phosphoribosyl)-imidazole-4-carboxamide (R04037, EC 3.5.4.19). Catalysed by phosphoribosyl-AMP cyclohydrolase: YIM_12785.
(4) 5-(5-Phospho-D-ribosylaminoformimino)-1-(5-phosphoribosyl)-imidazole-4-carboxamide <=> N-(5'-Phospho-D-1'-ribulosylformimino)-5-amino-1-(5''-phospho-D-ribosyl)-4-imidazolecarboxamide (R04640, EC 5.3.1.16). Catalysed by phosphoribosyl isomerase A: priA1 (YIM_12760).
(5) N-(5'-Phospho-D-1'-ribulosylformimino)-5-amino-1-(5''-phospho-D-ribosyl)-4-imidazolecarboxamide <=> D-erythro-1-(Imidazol-4-yl)glycerol 3-phosphate. N-(5'-Phospho-D-1'-ribulosylformimino)-5-amino-1-(5''-phospho-D-ribosyl)-4-imidazolecarboxamide + L-Glutamine <=> D-erythro-1-(Imidazol-4-yl)glycerol 3-phosphate + 1-(5'-Phosphoribosyl)-5-amino-4-imidazolecarboxamide + L-Glutamate (R04558, EC 4.3.2.10). Catalysed by imidazole glycerol-phosphate synthase subunit HisF: hisF (YIM_12775); imidazole glycerol-phosphate synthase subunit HisH: hisH (YIM_12755).
(6) D-erythro-1-(Imidazol-4-yl)glycerol 3-phosphate <=> 3-(Imidazol-4-yl)-2-oxopropyl phosphate. D-erythro-1-(Imidazol-4-yl)glycerol 3-phosphate <=> 3-(Imidazol-4-yl)-2-oxopropyl phosphate + H2O (R03457, EC 4.2.1.19). Catalysed by imidazoleglycerol-phosphate dehydratase: hisB (YIM_12595).
(7) 3-(Imidazol-4-yl)-2-oxopropyl phosphate <=> L-Histidinol phosphate. L-Histidinol phosphate + 2-Oxoglutarate <=> 3-(Imidazol-4-yl)-2-oxopropyl phosphate + L-Glutamate (R03243, EC 2.6.1.9). Catalysed by histidinol-phosphate aminotransferase: pat1 (YIM_01470), hisC1 (YIM_12590), pat2 (YIM_15150), hisC2 (YIM_29495), cobD2 (YIM_35495).
(8) L-Histidinol phosphate <=> L-Histidinol. L-Histidinol phosphate + H2O <=> L-Histidinol + Orthophosphate (R03013, EC 3.1.3.15). Catalysed by histidinol-phosphatase: hisN (YIM_42795).
(9) L-Histidinol <=> L-Histidinal. L-Histidinol + NAD+ <=> L-Histidinal + NADH + H+ (R03012, EC 1.1.1.23). Catalysed by histidinol dehydrogenase: hisD (YIM_12580).
(10) L-Histidinal <=> L-Histidine. L-Histidinal + H2O + NAD+ <=> L-Histidine + NADH + H+ (R01163, EC 1.1.1.23). Catalysed by histidinol dehydrogenase: hisD.

[Reaction sequence 10]
(1) L-Aspartate <=> 4-Phospho-L-aspartate. ATP + L-Aspartate <=> ADP + 4-Phospho-L-aspartate (R00480, EC 2.7.2.4). Catalysed by aspartate kinase: ask (YIM_02055).
(2) 4-Phospho-L-aspartate <=> L-Aspartate 4-semialdehyde. L-Aspartate 4-semialdehyde + Orthophosphate + NADP+ <=> 4-Phospho-L-aspartate + NADPH + H+ (R02291, EC 1.2.1.11). Catalysed by aspartate-semialdehyde dehydrogenase: asd (YIM_02060).
(3) L-Aspartate 4-semialdehyde <=> (2S,4S)-4-Hydroxy-2,3,4,5-tetrahydrodipicolinate. L-Aspartate 4-semialdehyde + Pyruvate <=> (2S,4S)-4-Hydroxy-2,3,4,5-tetrahydrodipicolinate + H2O (R10147, EC 4.3.3.7). Catalysed by 4-hydroxy-tetrahydrodipicolinate synthase: dapA1 (YIM_07080), dapA2 (YIM_20290), dapA3 (YIM_26295), YIM_29930, dapA4 (YIM_30700), dapA5 (YIM_33005), dapA6 (YIM_35825).
(4) (2S,4S)-4-Hydroxy-2,3,4,5-tetrahydrodipicolinate <=> 2,3,4,5-Tetrahydrodipicolinate. 2,3,4,5-Tetrahydrodipicolinate + NAD+ + H2O <=> (2S,4S)-4-Hydroxy-2,3,4,5-tetrahydrodipicolinate + NADH + H+ (R04198, EC 1.17.1.8). Catalysed by 4-hydroxy-tetrahydrodipicolinate reductase: dapB (YIM_35900). Alternatively: 2,3,4,5-Tetrahydrodipicolinate + NADP+ + H2O <=> (2S,4S)-4-Hydroxy-2,3,4,5-tetrahydrodipicolinate + NADPH + H+ (R04199, EC 1.17.1.8). Catalysed by 4-hydroxy-tetrahydrodipicolinate reductase: dapB.
(5) 2,3,4,5-Tetrahydrodipicolinate <=> N-Succinyl-2-L-amino-6-oxoheptanedioate. Succinyl-CoA + 2,3,4,5-Tetrahydrodipicolinate + H2O <=> CoA + N-Succinyl-2-L-amino-6-oxoheptanedioate (R04365, EC 2.3.1.117). Catalysed by 2,3,4,5-tetrahydropyridine-2,6-dicarboxylate N-succinyltransferase: dapD (YIM_42515).
(6) N-Succinyl-2-L-amino-6-oxoheptanedioate <=> N-Succinyl-LL-2,6-diaminoheptanedioate. N-Succinyl-LL-2,6-diaminoheptanedioate + 2-Oxoglutarate <=> N-Succinyl-2-L-amino-6-oxoheptanedioate + L-Glutamate (R04475, EC 2.6.1.17). Catalysed by acetylornithine/N-succinyldiaminopimelate aminotransferase: argD1 (YIM_31480); N-succinyldiaminopimelate aminotransferase: aruH1 (YIM_22920), dapC (YIM_45610).
(7) N-Succinyl-LL-2,6-diaminoheptanedioate <=> LL-2,6-Diaminoheptanedioate. N-Succinyl-LL-2,6-diaminoheptanedioate + H2O <=> Succinate + LL-2,6-Diaminoheptanedioate (R02734, EC 3.5.1.18). Catalysed by succinyl-diaminopimelate desuccinylase: dapE4 (YIM_34775), dapE5 (YIM_42505).
(8) LL-2,6-Diaminoheptanedioate <=> meso-2,6-Diaminoheptanedioate (R02735, EC 5.1.1.7). Catalysed by diaminopimelate epimerase: dapF (YIM_13210).
(9) meso-2,6-Diaminoheptanedioate <=> L-Lysine. meso-2,6-Diaminoheptanedioate <=> L-Lysine + CO2 (R00451, EC 4.1.1.20). Catalysed by diaminopimelate decarboxylase: lysA1 (YIM_06275), btrK (YIM_11495), lysA2 (YIM_46105).

[Reaction sequence 11]
(1) Cob(II)yrinate a,c diamide <=> Adenosyl cobyrinate a,c diamide. 2 ATP + 2 Cob(II)yrinate a,c diamide + [Reduced NADPH---hemoprotein reductase] <=> 2 Triphosphate + 2 Adenosyl cobyrinate a,c diamide + [Oxidized NADPH---hemoprotein reductase] (R12184, EC 2.5.1.17). Catalysed by cob(I)alamin adenosyltransferase: YIM_06420; cob(I)alamin adenosyltransferase: cobO (YIM_35505).
(2) Adenosyl cobyrinate a,c diamide <=> Adenosyl cobyrinate hexaamide. Adenosyl cobyrinate a,c diamide + 4 L-Glutamine + 4 ATP + 4 H2O <=> Adenosyl cobyrinate hexaamide + 4 L-Glutamate + 4 Orthophosphate + 4 ADP (R05225, EC 6.3.5.10). Catalysed by adenosylcobyric acid synthase: cobQ (YIM_35465).
(3) Adenosyl cobyrinate hexaamide <=> Adenosyl cobinamide. ATP + Adenosyl cobyrinate hexaamide + (R)-1-Aminopropan-2-ol <=> ADP + Orthophosphate + Adenosyl cobinamide (R07302, EC 6.3.1.10). Catalysed by adenosylcobinamide-phosphate synthase: YIM_35470, YIM_41905.
(4) Adenosyl cobinamide <=> Adenosyl cobinamide phosphate. Adenosyl cobinamide + ATP <=> Adenosyl cobinamide phosphate + ADP (R05221, EC 2.7.1.156). Catalysed by adenosylcobinamide kinase / adenosylcobinamide-phosphate guanylyltransferase: cobU (YIM_35475). Alternatively: Adenosyl cobinamide + GTP <=> Adenosyl cobinamide phosphate + GDP (R06558, EC 2.7.1.156). Catalysed by adenosylcobinamide kinase / adenosylcobinamide-phosphate guanylyltransferase: cobU.
Alternative to steps 3-4: Adenosyl cobyrinate hexaamide <=> Adenosyl cobinamide phosphate. Adenosyl cobyrinate hexaamide + D-1-Aminopropan-2-ol O-phosphate + ATP <=> Adenosyl cobinamide phosphate + ADP + Orthophosphate (R06529, EC 6.3.1.10). Catalysed by adenosylcobinamide-phosphate synthase: YIM_35470, YIM_41905.
(5) Adenosyl cobinamide phosphate <=> Adenosine-GDP-cobinamide. Adenosyl cobinamide phosphate + GTP <=> Adenosine-GDP-cobinamide + Diphosphate (R05222, EC 2.7.7.62). Catalysed by adenosylcobinamide kinase / adenosylcobinamide-phosphate guanylyltransferase: cobU.
(6) New starting compound: Dimethylbenzimidazole <=> N1-(5-Phospho-alpha-D-ribosyl)-5,6-dimethylbenzimidazole. Nicotinate D-ribonucleotide + Dimethylbenzimidazole <=> Nicotinate + N1-(5-Phospho-alpha-D-ribosyl)-5,6-dimethylbenzimidazole + H+ (R04148, EC 2.4.2.21). Catalysed by nicotinate-nucleotide--dimethylbenzimidazole phosphoribosyltransferase: cobT1 (YIM_12260), cobT2 (YIM_35480).
(7) N1-(5-Phospho-alpha-D-ribosyl)-5,6-dimethylbenzimidazole <=> alpha-Ribazole. N1-(5-Phospho-alpha-D-ribosyl)-5,6-dimethylbenzimidazole + H2O <=> alpha-Ribazole + Orthophosphate (R04594, EC 3.1.3.73). Catalysed by ribonuclease H / adenosylcobalamin/alpha-ribazole phosphatase: pspA4 (YIM_42000).
(8) Adenosine-GDP-cobinamide + alpha-Ribazole <=> Cobamide coenzyme. Cobamide coenzyme + GMP <=> Adenosine-GDP-cobinamide + alpha-Ribazole (R05223, EC 2.7.8.26). Catalysed by adenosylcobinamide-GDP ribazoletransferase: cobS (YIM_35485).

[Reaction sequence 12]
(1) L-Leucine <=> 4-Methyl-2-oxopentanoate. L-Leucine + 2-Oxoglutarate <=> 4-Methyl-2-oxopentanoate + L-Glutamate (R01090, EC 2.6.1.42). Catalysed by branched-chain amino acid aminotransferase: ilvE.
(2) 4-Methyl-2-oxopentanoate + Enzyme N6-(lipoyl)lysine => [Dihydrolipoyllysine-residue (2-methylpropanoyl)transferase] S-(3-methylbutanoyl)dihydrolipoyllysine. 4-Methyl-2-oxopentanoate + Thiamin diphosphate <=> 3-Methyl-1-hydroxybutyl-ThPP + CO2 (R07601, EC 1.2.4.4). Catalysed by 2-oxoisovalerate dehydrogenase E1 component subunit alpha: bkdA1 (YIM_35415), bkdA2 (YIM_47235); 2-oxoisovalerate dehydrogenase E1 component subunit beta: bkdB1 (YIM_35410), bkdB2 (YIM_47240). Then: 3-Methyl-1-hydroxybutyl-ThPP + Enzyme N6-(lipoyl)lysine <=> [Dihydrolipoyllysine-residue (2-methylpropanoyl)transferase] S-(3-methylbutanoyl)dihydrolipoyllysine + Thiamin diphosphate (R07602, EC 1.2.4.4). Catalysed by 2-oxoisovalerate dehydrogenase E1 component subunit alpha: bkdA1, bkdA2; 2-oxoisovalerate dehydrogenase E1 component subunit beta: bkdB1, bkdB2.
(3) [Dihydrolipoyllysine-residue (2-methylpropanoyl)transferase] S-(3-methylbutanoyl)dihydrolipoyllysine <=> 3-Methylbutanoyl-CoA + Enzyme N6-(dihydrolipoyl)lysine. 3-Methylbutanoyl-CoA + Enzyme N6-(dihydrolipoyl)lysine <=> CoA + [Dihydrolipoyllysine-residue (2-methylpropanoyl)transferase] S-(3-methylbutanoyl)dihydrolipoyllysine (R04097, EC 2.3.1.168). Catalysed by 2-oxoisovalerate dehydrogenase E2 component (dihydrolipoyl transacylase): bkdC (YIM_35405), pdhC3 (YIM_47245).
(4) Enzyme N6-(dihydrolipoyl)lysine <=> Enzyme N6-(lipoyl)lysine. Reaction R07618 (lpdC, pdhD), as in step 6 of reaction sequence 3.
(5) From the product of step 3: 3-Methylbutanoyl-CoA <=> 3-Methylcrotonyl-CoA. 3-Methylbutanoyl-CoA + FAD <=> 3-Methylcrotonyl-CoA + FADH2 (R04095, EC 1.3.8.7). Catalysed by acyl-CoA dehydrogenase: acdA1, acdA2, acrC1, mmgC10, bbsG2, bbsG3, bbsG4, bbsG5, acrC4, acdA13, YIM_42740.
(6) 3-Methylcrotonyl-CoA <=> 3-Methylglutaconyl-CoA. ATP + 3-Methylcrotonyl-CoA + HCO3- <=> ADP + Orthophosphate + 3-Methylglutaconyl-CoA (R04138, EC 6.4.1.4). Catalysed by 3-methylcrotonyl-CoA carboxylase alpha subunit: accA1 (YIM_05855); 3-methylcrotonyl-CoA carboxylase beta subunit: YIM_05850.
(7) 3-Methylglutaconyl-CoA <=> (S)-3-Hydroxy-3-methylglutaryl-CoA. (S)-3-Hydroxy-3-methylglutaryl-CoA <=> 3-Methylglutaconyl-CoA + H2O (R02085, EC 4.2.1.18). Catalysed by methylglutaconyl-CoA hydratase: menB2 (YIM_38370).
(8) (S)-3-Hydroxy-3-methylglutaryl-CoA <=> Acetoacetate. (S)-3-Hydroxy-3-methylglutaryl-CoA <=> Acetyl-CoA + Acetoacetate (R01360, EC 4.1.3.4). Catalysed by hydroxymethylglutaryl-CoA lyase: yngG1 (YIM_29905), yngG2 (YIM_34835), yngG3 (YIM_42825).

[Reaction sequence 13]
(1) Oxaloacetate <=> Phosphoenolpyruvate. GTP + Oxaloacetate <=> GDP + Phosphoenolpyruvate + CO2 (R00431, EC 4.1.1.32). Catalysed by phosphoenolpyruvate carboxykinase (GTP): pckG (YIM_47400). Alternatively: ITP + Oxaloacetate <=> IDP + Phosphoenolpyruvate + CO2 (R00726, EC 4.1.1.32). Catalysed by phosphoenolpyruvate carboxykinase (GTP): pckG.
(2) Phosphoenolpyruvate <=> 2-Phospho-D-glycerate. Reaction R00658 (eno1, eno2), as in step 9 of reaction sequence 8.
(3) 2-Phospho-D-glycerate <=> 3-Phospho-D-glycerate. Reaction R01518 (gpmA, pspA2), as in step 8 of reaction sequence 8.
(4) 3-Phospho-D-glycerate <=> 3-Phospho-D-glyceroyl phosphate. Reaction R01512 (pgk), as in step 7 of reaction sequence 8.
(5) 3-Phospho-D-glyceroyl phosphate <=> D-Glyceraldehyde 3-phosphate. Reaction R01061 (gapA), as in step 6 of reaction sequence 8.
(6) D-Glyceraldehyde 3-phosphate <=> Glycerone phosphate. Reaction R01015 (tpiA), as in step 5 of reaction sequence 8.
(7) Glycerone phosphate + D-Glyceraldehyde 3-phosphate <=> D-Fructose 1,6-bisphosphate. Reaction R01068 (fba1, fbaA, fba2), as in step 4 of reaction sequence 8.
(8) D-Fructose 1,6-bisphosphate <=> D-Fructose 6-phosphate. D-Fructose 1,6-bisphosphate + H2O <=> D-Fructose 6-phosphate + Orthophosphate (R00762, EC 3.1.3.11). Catalysed by fructose-1,6-bisphosphatase II: glpX (YIM_05250).

[Reaction sequence 14]
(1) D-Glyceraldehyde 3-phosphate + Pyruvate <=> 1-Deoxy-D-xylulose 5-phosphate. Pyruvate + D-Glyceraldehyde 3-phosphate <=> 1-Deoxy-D-xylulose 5-phosphate + CO2 (R05636, EC 2.2.1.7). Catalysed by 1-deoxy-D-xylulose-5-phosphate synthase: dxs4 (YIM_31140).
(2) 1-Deoxy-D-xylulose 5-phosphate <=> 2-C-Methyl-D-erythritol 4-phosphate. 2-C-Methyl-D-erythritol 4-phosphate + NADP+ <=> 1-Deoxy-D-xylulose 5-phosphate + NADPH + H+ (R05688, EC 1.1.1.267). Catalysed by 1-deoxy-D-xylulose-5-phosphate reductoisomerase: dxr (YIM_11735).
(3) 2-C-Methyl-D-erythritol 4-phosphate <=> 4-(Cytidine 5'-diphospho)-2-C-methyl-D-erythritol. 2-C-Methyl-D-erythritol 4-phosphate + CTP <=> 4-(Cytidine 5'-diphospho)-2-C-methyl-D-erythritol + Diphosphate (R05633, EC 2.7.7.60). Catalysed by 2-C-methyl-D-erythritol 4-phosphate cytidylyltransferase: ispD1 (YIM_02850), ispD2 (YIM_12265), ispD3 (YIM_33090).
(4) 4-(Cytidine 5'-diphospho)-2-C-methyl-D-erythritol <=> 2-Phospho-4-(cytidine 5'-diphospho)-2-C-methyl-D-erythritol. 4-(Cytidine 5'-diphospho)-2-C-methyl-D-erythritol + ATP <=> 2-Phospho-4-(cytidine 5'-diphospho)-2-C-methyl-D-erythritol + ADP (R05634, EC 2.7.1.148). Catalysed by 4-diphosphocytidyl-2-C-methyl-D-erythritol kinase: ispE (YIM_04680).
(5) 2-Phospho-4-(cytidine 5'-diphospho)-2-C-methyl-D-erythritol <=> 2-C-Methyl-D-erythritol 2,4-cyclodiphosphate. 2-Phospho-4-(cytidine 5'-diphospho)-2-C-methyl-D-erythritol <=> 2-C-Methyl-D-erythritol 2,4-cyclodiphosphate + CMP (R05637, EC 4.6.1.12). Catalysed by 2-C-methyl-D-erythritol 2,4-cyclodiphosphate synthase: ispF (YIM_02845).
(6) 2-C-Methyl-D-erythritol 2,4-cyclodiphosphate <=> 1-Hydroxy-2-methyl-2-butenyl 4-diphosphate. 2-C-Methyl-D-erythritol 2,4-cyclodiphosphate + 2 Reduced ferredoxin <=> 1-Hydroxy-2-methyl-2-butenyl 4-diphosphate + H2O + 2 Oxidized ferredoxin (R08689, EC 1.17.7.1). Catalysed by (E)-4-hydroxy-3-methylbut-2-enyl-diphosphate synthase: ispG (YIM_11745). Alternatively: 1-Hydroxy-2-methyl-2-butenyl 4-diphosphate + H2O + Oxidized flavodoxin <=> 2-C-Methyl-D-erythritol 2,4-cyclodiphosphate + Reduced flavodoxin (R10859, EC 1.17.7.3). Catalysed by (E)-4-hydroxy-3-methylbut-2-enyl-diphosphate synthase: ispG.
(7) 1-Hydroxy-2-methyl-2-butenyl 4-diphosphate <=> Isopentenyl diphosphate. 1-Hydroxy-2-methyl-2-butenyl 4-diphosphate + 2 Reduced ferredoxin + 2 H+ <=> Isopentenyl diphosphate + 2 Oxidized ferredoxin + H2O (R05884, EC 1.17.7.4). Catalysed by 4-hydroxy-3-methylbut-2-en-1-yl diphosphate reductase: ispH (YIM_05275).
(8) Isopentenyl diphosphate <=> Dimethylallyl diphosphate (R01123, EC 5.3.3.2). Catalysed by isopentenyl-diphosphate Delta-isomerase: idi (YIM_10900).

[Reaction sequence 15]
(1) L-Glutamyl-tRNA(Glu) <=> (S)-4-Amino-5-oxopentanoate. L-Glutamyl-tRNA(Glu) + NADPH + H+ <=> (S)-4-Amino-5-oxopentanoate + tRNA(Glu) + NADP+ (R04109, EC 1.2.1.70). Catalysed by glutamyl-tRNA reductase: hemA (YIM_45305).
(2) (S)-4-Amino-5-oxopentanoate <=> 5-Aminolevulinate. 5-Aminolevulinate <=> (S)-4-Amino-5-oxopentanoate (R02272, EC 5.4.3.8). Catalysed by glutamate-1-semialdehyde 2,1-aminomutase: hemL1 (YIM_21545), hemL2 (YIM_45250).
(3) 5-Aminolevulinate <=> Porphobilinogen. 2 5-Aminolevulinate <=> Porphobilinogen + 2 H2O (R00036, EC 4.2.1.24). Catalysed by porphobilinogen synthase: hemB (YIM_45290).
(4) Porphobilinogen <=> Hydroxymethylbilane. 4 Porphobilinogen + H2O <=> Hydroxymethylbilane + 4 Ammonia (R00084, EC 2.5.1.61). Catalysed by hydroxymethylbilane synthase: hemC (YIM_45300).
(5) Hydroxymethylbilane <=> Uroporphyrinogen III. Hydroxymethylbilane <=> Uroporphyrinogen III + H2O (R03165, EC 4.2.1.75). Catalysed by uroporphyrinogen-III synthase: YIM_42115, YIM_42155; uroporphyrinogen III methyltransferase / synthase: cysG2 (YIM_45295).
(6) Uroporphyrinogen III <=> Coproporphyrinogen III. Uroporphyrinogen III <=> Coproporphyrinogen III + 4 CO2 (R03197, EC 4.1.1.37). Catalysed by uroporphyrinogen decarboxylase: hemE (YIM_30995).
(7) Coproporphyrinogen III <=> Coproporphyrin III. Coproporphyrinogen III + 3 Oxygen <=> Coproporphyrin III + 3 Hydrogen peroxide (R04178, EC 1.3.3.15). Catalysed by protoporphyrinogen/coproporphyrinogen III oxidase: hemY (YIM_30990), crtN (YIM_36290).
(8) Coproporphyrin III <=> Fe-coproporphyrin III. Fe-coproporphyrin III + 2 H+ <=> Coproporphyrin III + Fe2+ (R11329, EC 4.99.1.9). Catalysed by protoporphyrin/coproporphyrin ferrochelatase: hemH (YIM_27525).
(9) Fe-coproporphyrin III <=> Heme. Fe-coproporphyrin III + 2 Hydrogen peroxide <=> Heme + 2 CO2 + 4 H2O (R11522, EC 1.3.98.5). Catalysed by hydrogen peroxide-dependent heme synthase: YIM_30985.

[Reaction sequence 16]
(1) ADP <=> dADP. dADP + Thioredoxin disulfide + H2O <=> Thioredoxin + ADP (R02017, EC 1.17.4.1). Catalysed by ribonucleoside-diphosphate reductase alpha chain: nrdJ (YIM_13630), nrdA (YIM_18325); ribonucleoside-diphosphate reductase beta chain: nrdB1 (YIM_03610), nrdB2 (YIM_18320), nrdB3 (YIM_42715).
(2) dADP <=> dATP. ATP + dADP <=> ADP + dATP (R01137, EC 2.7.4.6). Catalysed by nucleoside-diphosphate kinase: ndkA (YIM_38650).
(3) New starting compound: GDP <=> dGDP. dGDP + Thioredoxin disulfide + H2O <=> GDP + Thioredoxin (R02019, EC 1.17.4.1). Catalysed by ribonucleoside-diphosphate reductase alpha chain: nrdJ, nrdA; ribonucleoside-diphosphate reductase beta chain: nrdB1, nrdB2, nrdB3.
(4) dGDP <=> dGTP. ATP + dGDP <=> ADP + dGTP (R01857, EC 2.7.4.6). Catalysed by nucleoside-diphosphate kinase: ndkA.
(5) New starting compound: CDP <=> dCDP. dCDP + Thioredoxin disulfide + H2O <=> Thioredoxin + CDP (R02024, EC 1.17.4.1). Catalysed by ribonucleoside-diphosphate reductase alpha chain: nrdJ, nrdA; ribonucleoside-diphosphate reductase beta chain: nrdB1, nrdB2, nrdB3.
(6) dCDP <=> dCTP. ATP + dCDP <=> ADP + dCTP (R02326, EC 2.7.4.6). Catalysed by nucleoside-diphosphate kinase: ndkA.
(7) New starting compound: UDP <=> dUDP. dUDP + Thioredoxin disulfide + H2O <=> Thioredoxin + UDP (R02018, EC 1.17.4.1). Catalysed by ribonucleoside-diphosphate reductase alpha chain: nrdJ, nrdA; ribonucleoside-diphosphate reductase beta chain: nrdB1, nrdB2, nrdB3.
(8) dUDP <=> dUTP. ATP + dUDP <=> ADP + dUTP (R02331, EC 2.7.4.6). Catalysed by nucleoside-diphosphate kinase: ndkA.

[Reaction sequence 17]
(1) L-Glutamyl-tRNA(Glu) <=> (S)-4-Amino-5-oxopentanoate. Reaction R04109 (hemA), as in step 1 of reaction sequence 15.
(2) (S)-4-Amino-5-oxopentanoate <=> 5-Aminolevulinate. Reaction R02272 (hemL1, hemL2), as in step 2 of reaction sequence 15.
(3) 5-Aminolevulinate <=> Porphobilinogen. Reaction R00036 (hemB), as in step 3 of reaction sequence 15.
(4) Porphobilinogen <=> Hydroxymethylbilane. Reaction R00084 (hemC), as in step 4 of reaction sequence 15.
(5) Hydroxymethylbilane <=> Uroporphyrinogen III. Reaction R03165 (YIM_42115, YIM_42155, cysG2), as in step 5 of reaction sequence 15.
(6) Uroporphyrinogen III <=> Precorrin 2. 2 S-Adenosyl-L-methionine + Uroporphyrinogen III <=> 2 S-Adenosyl-L-homocysteine + Precorrin 2 (R03194, EC 2.1.1.107). Catalysed by uroporphyrin-III C-methyltransferase / precorrin-2 dehydrogenase / sirohydrochlorin ferrochelatase: cysG1 (YIM_27805); uroporphyrinogen III methyltransferase / synthase: cysG2.
(7) Precorrin 2 <=> Sirohydrochlorin. Precorrin 2 + NAD+ <=> Sirohydrochlorin + NADH + H+ (R03947, EC 1.3.1.76). Catalysed by uroporphyrin-III C-methyltransferase / precorrin-2 dehydrogenase / sirohydrochlorin ferrochelatase: cysG1.
(8) Sirohydrochlorin <=> Siroheme. Siroheme + 2 H+ <=> Fe2+ + Sirohydrochlorin (R02864, EC 4.99.1.4). Catalysed by uroporphyrin-III C-methyltransferase / precorrin-2 dehydrogenase / sirohydrochlorin ferrochelatase: cysG1.

[Reaction sequence 18]
(1) Acetyl-CoA + Oxaloacetate <=> Citrate. Reaction R00351 (citA, gltA2), as in step 1 of reaction sequence 3.

Name of this pathway: Metabolic pathways - Amycolatopsis sp. YIM 10
KEGG pathway amyy01100
